One subsystem of Path2Models BMID000000141453, a genome-scale metabolic model of Mycobacterium leprae (strain Br4923): 36 reactions and 39 genes.
The model assigns no subsystems; reactions are grouped by the KEGG pathway of their KEGG reaction, so a group may be only a fragment of its pathway. Arrows are two-way because the pipeline did not curate directions.

1. Acetyl-CoA:acetyl-CoA C-acetyltransferase, EC 2.3.1.16, 2.3.1.9
   CoA + acetoacetyl-CoA(4-) ⇌ 2 acetyl-CoA(4-)  (intracellular)
   Genes: MLBr_01158 or MLBr_02162 or MLBr_02564

2. acetyl-CoA:3-methyl-2-oxobutanoate C-acetyltransferase (thioester-hydrolysing, carboxymethyl-forming), EC 2.3.3.13, 4.1.3.12
   H2O + acetyl-CoA(4-) + 3-methyl-2-oxobutanoate ⇌ H(+) + CoA + (2S)-2-isopropylmalate(2-)  (intracellular)
   Genes: MLBr_02324 or MetaCyc_GJP6_2376_MONOMER

3. acetyl-CoA:glyoxylate C-acetyltransferase (thioester-hydrolysing, carboxymethyl-forming), EC 2.3.3.9, 4.1.3.2
   H2O + acetyl-CoA(4-) + glyoxylate ⇌ H(+) + CoA + (S)-malate  (intracellular)
   Genes: MLBr_02069 or MetaCyc_GJP6_2112_MONOMER

4. (S)-malate hydro-lyase (fumarate-forming), EC 4.2.1.2
   H2O + fumarate(2-) ⇌ (S)-malate  (intracellular)
   Genes: MLBr_01947 or MetaCyc_GJP6_1990_MONOMER

5. (S)-malate:NAD+ oxidoreductase, EC 1.1.1.299, 1.1.1.37, 1.1.1.38
   H(+) + NADH(2-) + oxaloacetate ⇌ NAD(+) + (S)-malate  (intracellular)
   Genes: MLBr_01091

6. (S)-Lactate:oxaloacetate oxidoreductase, EC 1.1.99.7
   pyruvate + (S)-malate ⇌ (S)-lactate + oxaloacetate  (intracellular)
   Genes: MLBr_02046

7. (S)-Lactate:ferricytochrome-c 2-oxidoreductase, EC 1.1.2.3
   2 H(+) + pyruvate + 2 ferrocytochrome c ⇌ (S)-lactate + 2 ferricytochrome c  (intracellular)
   Genes: MLBr_02046

8. (S)-Lactate:NAD+ oxidoreductase, EC 1.1.1.27
   H(+) + NADH(2-) + pyruvate ⇌ (S)-lactate + NAD(+)  (intracellular)
   Genes: MLBr_02046 or MetaCyc_GJP6_2089_MONOMER

9. (S)-lactaldehyde:NAD+ oxidoreductase, EC 1.2.1.-, 1.2.1.21, 1.2.1.22
   H2O + (S)-lactaldehyde + NAD(+) ⇌ 2 H(+) + NADH(2-) + (S)-lactate  (intracellular)
   Genes: MetaCyc_GJP6_2630_MONOMER

10. Acetaldehyde:NAD+ oxidoreductase, EC 1.17.1.4, 1.2.1.18, 1.2.1.19, 1.2.1.21, 1.2.1.22, 1.2.1.24, 1.2.1.28, 1.2.1.3, 1.2.1.31, 1.2.1.32, 1.2.1.36, 1.2.1.39, 1.2.1.41, 1.2.1.46, 1.2.1.47, 1.2.1.48, 1.2.1.5, 1.2.1.69, 1.2.1.8, 1.5.1.12
   H2O + acetaldehyde + NAD(+) ⇌ 2 H(+) + NADH(2-) + acetate  (intracellular)
   Genes: MLBr_02639 or MetaCyc_GJP6_2696_MONOMER

11. Acetaldehyde:NADP+ oxidoreductase, EC 1.2.1.3, 1.2.1.4, 1.2.1.5
   H2O + NADP(+) + acetaldehyde ⇌ 2 H(+) + acetate + NADPH  (intracellular)
   Genes: MLBr_02639

12. ATP:acetate phosphotransferase, EC 2.7.2.1, 2.7.2.15
   acetyl phosphate(2-) + ADP ⇌ acetate + ATP  (intracellular)

13. enzyme N6-(dihydrolipoyl)lysine:NAD+ oxidoreductase, EC 1.8.1.4
   H(+) + NADH(2-) + Enzyme N6-(lipoyl)lysine ⇌ dihydrolipoylprotein + NAD(+)  (intracellular)
   Genes: MLBr_02387 or MLBr_00861 or MLBr_01651

14. acetyl-CoA:enzyme N6-(dihydrolipoyl)lysine S-acetyltransferase, EC 2.3.1.12
   dihydrolipoylprotein + acetyl-CoA(4-) ⇌ CoA + [Dihydrolipoyllysine-residue acetyltransferase] S-acetyldihydrolipoyllysine  (intracellular)
   Genes: MLBr_01651 or MLBr_02387

15. R03270, EC 1.2.4.1
   H(+) + [Dihydrolipoyllysine-residue acetyltransferase] S-acetyldihydrolipoyllysine + Thiamine diphosphate ⇌ 2-Hydroxyethyl-ThPP + Enzyme N6-(lipoyl)lysine  (intracellular)
   Genes: MLBr_01651 or MLBr_02387

16. pyruvate:thiamin diphosphate acetaldehydetransferase (decarboxylating), EC 1.2.4.1, 2.2.1.6, 4.1.1.1
   H(+) + H(+) + pyruvate + Thiamine diphosphate ⇌ CO(2) + 2-Hydroxyethyl-ThPP  (intracellular)
   Genes: MLBr_01651 or MLBr_00354 or MLBr_01695 or MLBr_01696 or MLBr_02083 or MLBr_02387 or MetaCyc_GJP6_1685_MONOMER

17. GTP:oxaloacetate carboxy-lyase (adding GTP;phosphoenolpyruvate-forming), EC 4.1.1.32
   H(+) + oxaloacetate + GTP ⇌ CO(2) + GDP(2-) + phosphoenolpyruvate  (intracellular)
   Genes: MLBr_02624 or MLBr_00578 or MetaCyc_GJP6_2681_MONOMER

18. ITP:oxaloacetate carboxy-lyase (adding ITP; phosphoenolpyruvate-forming), EC 4.1.1.32, 4.1.1.49
   H(+) + CO(2) + phosphoenolpyruvate + IDP ⇌ ITP(3-) + oxaloacetate  (intracellular)
   Genes: MLBr_02624 or MLBr_00578

19. phosphate:oxaloacetate carboxy-lyase (adding phosphate;phosphoenolpyruvate-forming), EC 4.1.1.31
   H(+) + oxaloacetate + phosphate ⇌ CO(2) + H2O + phosphoenolpyruvate  (intracellular)
   Genes: MLBr_00578 or MLBr_02624

20. pyruvate:ferredoxin 2-oxidoreductase (CoA-acetylating), EC 1.2.7.-, 1.2.7.1
   H(+) + CO(2) + reduced ferredoxin + acetyl-CoA(4-) ⇌ CoA + oxidized ferredoxin + pyruvate  (intracellular)
   Genes: MLBr_01651 or MLBr_02387

21. ATP:pyruvate 2-O-phosphotransferase, EC 2.7.1.40
   pyruvate + ATP ⇌ H(+) + ADP + phosphoenolpyruvate  (intracellular)
   Genes: MLBr_01277 or MLBr_01469 or MetaCyc_GJP6_1300_MONOMER

22. ATP:pyruvate,phosphate phosphotransferase, EC 2.7.9.1
   pyruvate + ATP + phosphate ⇌ H(+) + diphosphate(3-) + AMP + phosphoenolpyruvate  (intracellular)
   Genes: MLBr_00955 or MetaCyc_GJP6_972_MONOMER

23. NTP:pyruvate O2-phosphotransferase, EC 2.7.1.40
   pyruvate + ribonucleoside triphosphate ⇌ ribonucleoside diphosphate + phosphoenolpyruvate  (intracellular)
   Genes: MLBr_01277

24. ATP:oxaloacetate carboxy-lyase (transphosphorylating;phosphoenolpyruvate-forming), EC 4.1.1.49
   CO(2) + ADP + phosphoenolpyruvate ⇌ ATP + oxaloacetate  (intracellular)
   Genes: MLBr_00578 or MLBr_02624 or MetaCyc_GJP6_2681_MONOMER

25. (S)-malate:NADP+ oxidoreductase, EC 1.1.1.299, 1.1.1.82
   H(+) + oxaloacetate + NADPH ⇌ NADP(+) + (S)-malate  (intracellular)
   Genes: MLBr_01091 or MetaCyc_GJP6_1108_MONOMER

26. (S)-malate:NAD+ oxidoreductase (decarboxylating), EC 1.1.1.38, 1.1.1.39, 1.1.1.40, 4.1.1.3
   NAD(+) + (S)-malate ⇌ NADH(2-) + CO(2) + pyruvate  (intracellular)
   Genes: MetaCyc_GJP6_1108_MONOMER

27. diphosphate:oxaloacetate carboxy-lyase (transphosphorylating;phosphoenolpyruvate-forming), EC 4.1.1.38
   CO(2) + phosphoenolpyruvate + phosphate ⇌ diphosphate(3-) + oxaloacetate  (intracellular)
   Genes: MetaCyc_GJP6_2681_MONOMER

28. (S)-Malate:NADP+ oxidoreductase(oxaloacetate-decarboxylating), EC 1.1.1.38, 1.1.1.39, 1.1.1.40, 4.1.1.3
   CO(2) + pyruvate + NADPH ⇌ NADP(+) + (S)-malate  (intracellular)
   Genes: MetaCyc_GJP6_1108_MONOMER

29. acetaldehyde:NAD+ oxidoreductase (CoA-acetylating), EC 1.2.1.10
   H(+) + NADH(2-) + acetyl-CoA(4-) ⇌ CoA + acetaldehyde + NAD(+)  (intracellular)
   Genes: MetaCyc_GJP6_2696_MONOMER

30. (R)-Lactate:NAD+ oxidoreductase, EC 1.1.1.28
   H(+) + NADH(2-) + pyruvate ⇌ (R)-lactate + NAD(+)  (intracellular)
   Genes: MetaCyc_GJP6_1728_MONOMER

31. (R)-S-Lactoylglutathione hydrolase, EC 3.1.2.6
   H(+) + (R)-lactate + glutathione ⇌ (R)-S-lactoylglutathionate(1-) + H2O  (intracellular)
   Genes: MLBr_01912

32. Acetyl-CoA:formate C-acetyltransferase, EC 1.97.1.4, 2.3.1.54
   CoA + pyruvate ⇌ acetyl-CoA(4-) + formate  (intracellular)
   Genes: MLBr_01651 or MLBr_02387

33. Acetyl-CoA:carbon-dioxide ligase (ADP-forming), EC 6.4.1.2
   H(+) + malonyl-CoA(5-) + ADP + phosphate ⇌ acetyl-CoA(4-) + ATP + bicarbonate  (intracellular)
   Genes: MLBr_00726

34. acetyl-CoA:phosphate acetyltransferase, EC 2.3.1.8
   CoA + acetyl phosphate(2-) ⇌ acetyl-CoA(4-) + phosphate  (intracellular)

35. ATP:pyruvate,water phosphotransferase, EC 2.7.9.2
   H2O + pyruvate + ATP ⇌ 2 H(+) + AMP + phosphoenolpyruvate + phosphate  (intracellular)
   Genes: MLBr_01277

36. Succinate:ubiquinone oxidoreductase, EC 1.3.5.1
   succinate(2-) + Ubiquinone ⇌ Ubiquinol + fumarate(2-)  (intracellular)
   Genes: MLBr_00696 or MLBr_00697 or MLBr_00698 or MLBr_00699

Genes: MLBr_02639, MetaCyc_GJP6_2696_MONOMER, MLBr_01651, MLBr_00354, MLBr_01695, MLBr_01696, MLBr_02083, MLBr_02387, MetaCyc_GJP6_1685_MONOMER, MLBr_01277, MLBr_01469, MetaCyc_GJP6_1300_MONOMER, MLBr_00861, MLBr_02624, MLBr_00578, MetaCyc_GJP6_2681_MONOMER, MLBr_01947, MetaCyc_GJP6_1990_MONOMER, MLBr_01091, MLBr_01158, MLBr_02162, MLBr_02564, MLBr_02324, MetaCyc_GJP6_2376_MONOMER, MLBr_00955, MetaCyc_GJP6_972_MONOMER, MLBr_01912, MLBr_02069, MetaCyc_GJP6_2112_MONOMER, MLBr_02046, MetaCyc_GJP6_2089_MONOMER, MLBr_00726, MLBr_00696, MLBr_00697, MLBr_00698, MLBr_00699, MetaCyc_GJP6_1108_MONOMER, MetaCyc_GJP6_1728_MONOMER, MetaCyc_GJP6_2630_MONOMER

Subsystem: Pyruvate metabolism